KBase model GCF_000018545.1: Valine, leucine and isoleucine degradation
Organism: Sinorhizobium fredii NGR234
25 reactions and 33 genes.
The model file names no subsystems; reactions are grouped by the subsystem or pathway that their identifiers have in BiGG, VMH, KEGG or MetaCyc, so a group may be only a fragment of its pathway.

1. Propanoyl-CoA:carbon-dioxide ligase (ADP-forming), EC 6.4.1.3
   ATP + Propionyl-CoA + H2CO3 => ADP + Phosphate + H+ + D-methylmalonyl-CoA  (cytosol)
   Genes: NGR_b20910 or NGR_b20890

2. Methylmalonyl-CoA epimerase, EC 5.1.99.1
   L-methylmalonyl-CoA <=> D-methylmalonyl-CoA  (cytosol)
   Genes: NGR_c10660

3. (2S,3S)-3-hydroxy-2-methylbutanoyl-CoA:NAD+ oxidoreductase, EC 1.1.1.178, 1.1.1.35
   NAD + 2-methyl-3-hydroxy-butyryl-CoA <=> NADH + H+ + 2-Methylacetoacetyl-CoA  (cytosol)
   Genes: NGR_c01670 and NGR_b02630 and NGR_c21580 and NGR_c26080

4. acetyl-CoA:propanoyl-CoA 2-C-acetyltransferase, EC 2.3.1.16, 2.3.1.9
   Acetyl-CoA + Propionyl-CoA <=> CoA + 2-Methylacetoacetyl-CoA  (cytosol)
   Genes: NGR_c01680 and NGR_c05020 and NGR_c29930

5. 2-methylpropanoyl-CoA:enzyme N6-(dihydrolipoyl)lysine S-(2-methylpropanoyl)transferase, EC 2.3.1.168
   Dihydrolipoamide + Isobutyryl-CoA <=> CoA + S-(2-Methylpropionyl)-dihydrolipoamide  (cytosol)
   Genes: NGR_b11440 and NGR_c29910

6. rxn07431, EC 1.2.4.4
   Lipoamide + 2-Methyl-1-hydroxypropyl-TPP <=> TPP + S-(2-Methylpropionyl)-dihydrolipoamide  (cytosol)
   Genes: NGR_c29890 and NGR_b11450 and NGR_c29900

7. rxn07434, EC 1.2.4.4
   TPP + H+ + 3MOP => CO2 + 2-Methyl-1-hydroxybutyl-TPP  (cytosol)
   Genes: NGR_c29890 and NGR_b11450 and NGR_c29900

8. rxn07435, EC 1.2.4.4
   Lipoamide + 2-Methyl-1-hydroxybutyl-TPP <=> TPP + S-(2-Methylbutanoyl)-dihydrolipoamide-E  (cytosol)
   Genes: NGR_c29890 and NGR_b11450 and NGR_c29900

9. rxn07433, EC 1.2.4.4
   Lipoamide + 3-Methyl-1-hydroxybutyl-TPP <=> TPP + S-(3-Methylbutanoyl)-dihydrolipoamide-E  (cytosol)
   Genes: NGR_c29890 and NGR_b11450 and NGR_c29900

10. rxn07430, EC 1.2.4.4
   TPP + H+ + 3-Methyl-2-oxobutanoate => CO2 + 2-Methyl-1-hydroxypropyl-TPP  (cytosol)
   Genes: NGR_c29890 and NGR_b11450 and NGR_c29900

11. rxn07432, EC 1.2.4.4
   TPP + H+ + 4MOP <=> CO2 + 3-Methyl-1-hydroxybutyl-TPP  (cytosol)
   Genes: NGR_c29890 and NGR_b11450 and NGR_c29900

12. 3-methylbutanoyl-CoA:enzyme N6-(dihydrolipoyl)lysine S-(3-methylbutanoyl)transferase, EC 2.3.1.168
   Dihydrolipoamide + Isovaleryl-CoA <=> CoA + S-(3-Methylbutanoyl)-dihydrolipoamide-E  (cytosol)
   Genes: NGR_b11440 and NGR_c29910

13. (S)-2-methylbutanoyl-CoA:enzyme N6-(dihydrolipoyl)lysine S-(2-methylbutanoyl)transferase, EC 2.3.1.168
   Dihydrolipoamide + 2-Methylbutyryl-CoA <=> CoA + S-(2-Methylbutanoyl)-dihydrolipoamide-E  (cytosol)
   Genes: NGR_b11440 and NGR_c29910

14. (S)-3-Hydroxy-3-methylglutaryl-CoA hydro-lyase (trans-3-methylglutaconyl-CoA-forming), EC 4.2.1.18
   HMG-CoA <=> H2O + 3-Methylglutaconyl-CoA  (cytosol)
   Genes: NGR_b11650

15. 3-Methylcrotonoyl-CoA:carbon-dioxide ligase (ADP-forming), EC 6.4.1.4
   ATP + H2CO3 + Dimethylacryloyl-CoA <=> ADP + Phosphate + H+ + 3-Methylglutaconyl-CoA  (cytosol)
   Genes: NGR_b11630 or NGR_b11610

16. L-Isoleucine:2-oxoglutarate aminotransferase, EC 2.6.1.42
   2-Oxoglutarate + L-Isoleucine <=> L-Glutamate + 3MOP  (cytosol)
   Genes: NGR_c07270 and NGR_c35490

17. L-Valine:2-oxoglutarate aminotransferase, EC 2.6.1.42, 2.6.1.6
   2-Oxoglutarate + L-Valine <=> L-Glutamate + 3-Methyl-2-oxobutanoate  (cytosol)
   Genes: NGR_c07270 and NGR_c35490

18. L-Leucine:2-oxoglutarate aminotransferase, EC 2.6.1.42, 2.6.1.6, 2.6.1.67
   2-Oxoglutarate + L-Leucine <=> L-Glutamate + 4MOP  (cytosol)
   Genes: NGR_c07270 and NGR_c35490

19. (S)-3-Hydroxyisobutyryl-CoA hydro-lyase, EC 4.2.1.17
   H2O + Methacrylyl-CoA <=> (S)-3-Hydroxyisobutyryl-CoA  (cytosol)
   Genes: NGR_c37150 or (NGR_c04910 and NGR_c06040 and NGR_c10250 and NGR_c26080 and NGR_c21580)

20. (S)-3-Hydroxyisobutyryl-CoA hydrolase, EC 3.1.2.4
   H2O + (S)-3-Hydroxyisobutyryl-CoA => CoA + H+ + 3-Hydroxyisobutyrate  (cytosol)
   Genes: NGR_b20860

21. (2S,3S)-3-Hydroxy-2-methylbutanoyl-CoA hydro-liase, EC 4.2.1.17
   2-methyl-3-hydroxy-butyryl-CoA <=> H2O + Tiglyl-CoA  (cytosol)
   Genes: (NGR_c04910 and NGR_c06040 and NGR_c10250 and NGR_c26080 and NGR_c21580) or NGR_c01670

22. Branched-chain acyl-CoA dehydrogenase, EC 1.3.99.12
   FADH2 + Tiglyl-CoA => FAD + H+ + 2-Methylbutyryl-CoA  (cytosol)
   Genes: NGR_b20870

23. 3-Methylbutanoyl-CoA:(acceptor) 2,3-oxidoreductase, EC 1.3.8.4, 1.3.99.10, 1.3.99.3
   FADH2 + Dimethylacryloyl-CoA => FAD + H+ + Isovaleryl-CoA  (cytosol)
   Genes: NGR_b11600

24. L-Alanine:3-oxopropanoate aminotransferase, EC 2.6.1.18
   L-Alanine + 3-Oxo-2-methylpropanoate <=> Pyruvate + L-3-Amino-isobutyrate  (cytosol)
   Genes: NGR_b20060 and NGR_b16510 and NGR_c23690 and NGR_b20050 and NGR_c32980

25. (R)-Methylmalonyl-CoA CoA-carbonylmutase, EC 5.4.99.2
   L-methylmalonyl-CoA <=> Succinyl-CoA  (cytosol)
   Genes: NGR_b20920

Genes: NGR_c29890, NGR_b11450, NGR_c29900, NGR_b20860, NGR_b20870, NGR_b20910, NGR_b20890, NGR_c01670, NGR_b02630, NGR_c21580, NGR_c26080, NGR_b11440, NGR_c29910, NGR_b11650, NGR_c07270, NGR_c35490, NGR_c37150, NGR_c04910, NGR_c06040, NGR_c10250, NGR_c10660, NGR_b11600, NGR_b20060, NGR_b16510, NGR_c23690, NGR_b20050, NGR_c32980, NGR_b20920, NGR_b11630, NGR_b11610, NGR_c01680, NGR_c05020, NGR_c29930